MetaCyc:reactive oxygen species degradation in Arabidopsis thaliana
Subsystem of Model Exported from COBRA Toolbox (emilpaulitz/PCM), a genome-scale metabolic model of Arabidopsis thaliana. It holds 3 reactions and 3 genes.

reaction | equation | compartment | EC | gene rule | PMID
superoxide:superoxide oxidoreductase | 2 H+, proton + 2 Superoxide <=> O2, oxygen + Hydrogen peroxide | chloroplast | 1.15.1.1 | HYC85_000971 or HYC85_025178 | -
glutathione:hydrogen-peroxide oxidoreductase | Hydrogen peroxide + 2 Glutathione => 2 H2O, water + Glutathione disulfide | chloroplast | 1.11.1.9 | GPX7 [At4g31870] | -
hydrogen-peroxide:hydrogen-peroxide oxidoreductase | 2 Hydrogen peroxide => 2 H2O, water + O2, oxygen | chloroplast | 1.11.1.21, 1.11.1.6 | - | -